Path2Models BMID000000140863: Tyrosine metabolism
Organism: Dichelobacter nodosus (strain VCS1703A)
1 reaction and 1 gene.
The model assigns no subsystems; reactions are grouped by the KEGG pathway of their KEGG reaction, so a group may be only a fragment of its pathway. Arrows are two-way because the pipeline did not curate directions.

1. L-tyrosine phenol-lyase (deaminating; pyruvate-forming) (MNXR7124_i), EC 4.1.99.2
   H2O + L-tyrosine zwitterion ⇌ NH4(+) + pyruvate + phenol  (intracellular)
   Genes: MetaCyc_GHHS_442_MONOMER